Carbohydrate Metabolism in an organism or community that the file does not name
Subsystem of SRR9205693.asm1 (Gibbons-Lab/2021_microbiome_course_data), a genome-scale metabolic model of an organism or community that the file does not name. It holds 3 reactions and 2 genes.
The model file names no subsystems; reactions are grouped by the subsystem or pathway that their identifiers have in BiGG, VMH, KEGG or MetaCyc, so a group may be only a fragment of its pathway.

1. Acetate CoA ligase AMP-forming
   Acetate + ATP => Acetyl adenylate + Diphosphate  (cytosol)
   Genes: k141_26_173

2. Acetyl adenylate CoA ligase AMP-forming
   Acetyl adenylate + CoA <=> Acetyl-CoA + AMP  (cytosol)
   Genes: k141_26_173

3. Aldose 1-epimerase, EC 5.1.3.3
   Alpha D-glucose <=> D-Glucose  (cytosol)
   Genes: k141_42_22
   MetaNetX MNXR137960